One subsystem of EMBL GEMs Roseomonas cervicalis ATCC 49957, a genome-scale metabolic model of Roseomonas cervicalis ATCC 49957: 3 reactions and 2 genes.
The model file names no subsystems; reactions are grouped by the subsystem or pathway that their identifiers have in BiGG, VMH, KEGG or MetaCyc, so a group may be only a fragment of its pathway.

1. Acetoin dehydrogenase, EC 1.1.1.303
   NAD+ + R Acetoin → H+ + NADH + Diacetyl  (cytosol)
   Genes: WP_007004150.1

2. Acetoin dehydrogenase
   NADP+ + R Acetoin → H+ + NADPH + Diacetyl  (cytosol)
   Genes: WP_007004150.1

3. HCO3 equilibration reaction, EC 4.2.1.1
   CO2 + H2O ⇌ H+ + Bicarbonate  (cytosol)
   Genes: WP_040612931.1 (can also be spontaneous)

Genes: WP_007004150.1, WP_040612931.1

Subsystem: Butanoate metabolism